Pathway: Glycine, serine and threonine metabolism - Staphylococcus aureus 08BA02176 (LA-MRSA)
KEGG pathway saub00260
Organism: Staphylococcus aureus 08BA02176 (LA-MRSA) (Prokaryotes > Bacteria > Bacilli > Staphylococcus)
Derived from the reference map by orthology, which does not show that the pathway is active here.
Class: Metabolism > Amino acid metabolism

Serine is derived from 3-phospho-D-glycerate, an intermediate of glycolysis, and glycine is derived from serine. Threonine is an essential amino acid, which animals cannot synthesize. In bacteria and plants, threonine is derived from aspartate.

Threonine biosynthesis, aspartate => homoserine => threonine (module M00018, complete in this genome):
1. L-Aspartate => 4-Phospho-L-aspartate. ATP + L-Aspartate <=> ADP + 4-Phospho-L-aspartate (R00480, EC 2.7.2.4). Catalysed by aspartate kinase: C248_1361, lysC (C248_1432).
2. 4-Phospho-L-aspartate => L-Aspartate 4-semialdehyde. L-Aspartate 4-semialdehyde + Orthophosphate + NADP+ <=> 4-Phospho-L-aspartate + NADPH + H+ (R02291, EC 1.2.1.11). Catalysed by aspartate-semialdehyde dehydrogenase: asd (C248_1433).
3. L-Aspartate 4-semialdehyde <=> L-Homoserine. L-Homoserine + NAD+ <=> L-Aspartate 4-semialdehyde + NADH + H+ (R01773, EC 1.1.1.3). Catalysed by homoserine dehydrogenase: C248_1363. Alternatively: L-Homoserine + NADP+ <=> L-Aspartate 4-semialdehyde + NADPH + H+ (R01775, EC 1.1.1.3). Catalysed by homoserine dehydrogenase: C248_1363.
4. L-Homoserine => O-Phospho-L-homoserine. ATP + L-Homoserine <=> ADP + O-Phospho-L-homoserine (R01771, EC 2.7.1.39). Catalysed by homoserine kinase: thrB (C248_1365).
5. O-Phospho-L-homoserine => L-Threonine. O-Phospho-L-homoserine + H2O <=> L-Threonine + Orthophosphate (R01466, EC 4.2.3.1). Catalysed by threonine synthase: thrC (C248_1364).

Betaine biosynthesis, choline => betaine (module M00555, complete in this genome):
1. Choline => Betaine aldehyde. Choline + Acceptor <=> Betaine aldehyde + Reduced acceptor (R01025, EC 1.1.99.1). Catalysed by choline dehydrogenase: cudB (C248_2671).
2. Betaine aldehyde => Betaine. Betaine aldehyde + NAD+ + H2O <=> Betaine + NADH + 2 H+ (R02565, EC 1.2.1.8). Catalysed by betaine-aldehyde dehydrogenase: cudA (C248_2672). Alternatively: Betaine aldehyde + NADP+ + H2O <=> Betaine + NADPH + 2 H+ (R02566, EC 1.2.1.8). Catalysed by betaine-aldehyde dehydrogenase: cudA.

Glycine cleavage system (module M00621, complete in this genome):
1. Glycine + Lipoylprotein <=> [Protein]-S8-aminomethyldihydrolipoyllysine + CO2 (R03425, EC 1.4.4.2). Catalysed by glycine cleavage system P protein (glycine dehydrogenase) subunit 1: C248_1578; glycine cleavage system P protein (glycine dehydrogenase) subunit 2: C248_1577.
2. [Protein]-S8-aminomethyldihydrolipoyllysine + Tetrahydrofolate <=> Dihydrolipoylprotein + 5,10-Methylenetetrahydrofolate + Ammonia (R04125, EC 2.1.2.10). Catalysed by glycine cleavage system T protein (aminomethyltransferase): gcvT (C248_1579).
3. Dihydrolipoylprotein => Lipoylprotein. Dihydrolipoylprotein + NAD+ <=> Lipoylprotein + NADH + H+ (R03815, EC 1.8.1.4). Catalysed by dihydrolipoyl dehydrogenase: bfmBC (C248_1561), pdhD (C248_1123).
4. From the substrate of step 2: Glycine + Tetrahydrofolate => Ammonia + 5,10-Methylenetetrahydrofolate. Glycine + Tetrahydrofolate + NAD+ <=> 5,10-Methylenetetrahydrofolate + Ammonia + CO2 + NADH + H+ (R01221, EC 1.4.1.27). Catalysed by glycine cleavage system P protein (glycine dehydrogenase) subunit 1: C248_1578; glycine cleavage system P protein (glycine dehydrogenase) subunit 2: C248_1577; dihydrolipoyl dehydrogenase: bfmBC, pdhD; glycine cleavage system T protein (aminomethyltransferase): gcvT; glycine cleavage system H protein: gcvH (C248_0901).

Further reactions:
  Glycine <=> L-Serine. 5,10-Methylenetetrahydrofolate + Glycine + H2O <=> Tetrahydrofolate + L-Serine (R00945, EC 2.1.2.1). Catalysed by glycine hydroxymethyltransferase: glyA (C248_2127).
  L-Serine => Pyruvate. L-Serine <=> Pyruvate + Ammonia (R00220, EC 4.3.1.17, 4.3.1.19). Catalysed by L-serine dehydratase: C248_2589, C248_2588; threonine dehydratase: tdcB (C248_1477), ilvA (C248_2067).
  3-Phospho-D-glycerate <=> 3-Phosphonooxypyruvate. 3-Phospho-D-glycerate + NAD+ <=> 3-Phosphonooxypyruvate + NADH + H+ (R01513, EC 1.1.1.95). Catalysed by D-3-phosphoglycerate dehydrogenase / 2-oxoglutarate reductase: C248_1764.
  L-Cystathionine <=> L-Cysteine. L-Cystathionine + H2O <=> L-Cysteine + Ammonia + 2-Oxobutanoate (R01001, EC 4.4.1.1). Catalysed by cystathionine gamma-lyase / homocysteine desulfhydrase: C248_0510.
  L-Threonine <=> Glycine. L-Threonine <=> Glycine + Acetaldehyde (R00751, EC 4.1.2.48). Catalysed by threonine aldolase: C248_1354.
  Glycine <=> L-2-Amino-3-oxobutanoic acid. Acetyl-CoA + Glycine <=> CoA + L-2-Amino-3-oxobutanoic acid (R00371, EC 2.3.1.29). Catalysed by glycine C-acetyltransferase: kbl (C248_0625).
  Glycine <=> L-Allothreonine. L-Allothreonine <=> Glycine + Acetaldehyde (R06171, EC 4.1.2.48). Catalysed by threonine aldolase: C248_1354.
  L-Threonine => 2-Oxobutanoate. L-Threonine <=> 2-Oxobutanoate + Ammonia (R00996, EC 4.3.1.19). Catalysed by threonine dehydratase: tdcB, ilvA.
  L-Serine => L-Tryptophan. L-Serine + Indoleglycerol phosphate <=> L-Tryptophan + D-Glyceraldehyde 3-phosphate + H2O (R02722, EC 4.2.1.20). Catalysed by tryptophan synthase alpha chain: trpA (C248_1411); tryptophan synthase beta chain: trpB (C248_1410).
  D-Glycerate => 2-Phospho-D-glycerate. D-Glycerate + ATP <=> 2-Phospho-D-glycerate + ADP (R08572, EC 2.7.1.165). Catalysed by glycerate 2-kinase: C248_0829, C248_2481.
  2-Phospho-D-glycerate <=> 3-Phospho-D-glycerate (R01518, EC 5.4.2.11, 5.4.2.12). Catalysed by 2,3-bisphosphoglycerate-dependent phosphoglycerate mutase: C248_0431, C248_2462; 2,3-bisphosphoglycerate-independent phosphoglycerate mutase: pgm (C248_0866).

Modules complete in this genome:
  Threonine biosynthesis, aspartate => homoserine => threonine (M00018)
  Betaine biosynthesis, choline => betaine (M00555)
  Glycine cleavage system (M00621)
